One subsystem of SRR9220659.asm1 (Gibbons-Lab/2021_microbiome_course_data), a genome-scale metabolic model of an organism or community that the file does not name: 3 reactions and 11 genes.
The model file names no subsystems; reactions are grouped by the subsystem or pathway that their identifiers have in BiGG, VMH, KEGG or MetaCyc, so a group may be only a fragment of its pathway.

1. Alcohol dehydrogenase  glycerol  NADP, EC 1.1.1.2, 1.1.1.21, 1.1.1.372, 1.1.1.72
   D-Glyceraldehyde + H+ + NADPH <-> Glycerol + NADP+  (cytosol)
   Genes: k141_111_7 or k141_16_20 or k141_193_159 or k141_78_45 or k141_87_179 or k141_87_93

2. Dihydroxyacetone kinase, EC 2.7.1.29
   ATP + Dihydroxyacetone -> ADP + Dihydroxyacetone phosphate + H+  (cytosol)
   Genes: k141_133_17 or k141_35_37

3. D-Glyceraldehyde dehydrogenase, EC 1.2.1.3
   D-Glyceraldehyde + H2O + NAD+ -> (R)-Glycerate + 2 H+ + NADH  (cytosol)
   Genes: k141_193_135 or k141_78_44 or k141_87_196

Genes: k141_111_7, k141_16_20, k141_193_159, k141_78_45, k141_87_179, k141_87_93, k141_133_17, k141_35_37, k141_193_135, k141_78_44, k141_87_196

Subsystem: Glycerolipid metabolism